Lysine biosynthesis in Latilactobacillus sakei
Subsystem of Lactobacillus sakei strain RI-409 (Tjmoutinho/Lactobacillus), a genome-scale metabolic model of Latilactobacillus sakei. It holds 3 reactions.
The model file names no subsystems; reactions are grouped by the subsystem or pathway that their identifiers have in BiGG, VMH, KEGG or MetaCyc, so a group may be only a fragment of its pathway.

reaction | equation | compartment | EC | gene rule | PMID
rxn03012_c: rxn03012 | L-2-Amino-6-oxopimelate -> H2O + H+ + tetrahydrodipicolinate | cytosol | 3.5.99.- | - | -
rxn02011_c: UDP-N-acetylmuramoyl-L-alanyl-D-glutamate:(L)-meso-2,6-diaminoheptanedioate gamma-ligase (ADP-forming) | ATP + meso-2,6-Diaminopimelate + UDP-N-acetylmuramoyl-L-alanyl-D-glutamate -> ADP + Phosphate + H+ + UDP-N-acetylmuramoyl-L-alanyl-D-gamma-glutamyl-meso-2-6-diaminopimelate | cytosol | 6.3.2.13 | - | -
rxn03164_c: UDP-N-acetylmuramoyl-L-alanyl-D-glutamyl-meso-2,6-diaminoheptanedioate:D-alanyl-D-alanine ligase(ADP-forming) | ATP + Ala-Ala + UDP-N-acetylmuramoyl-L-alanyl-D-gamma-glutamyl-meso-2-6-diaminopimelate -> ADP + Phosphate + H+ + UDP-N-acetylmuramoyl-L-alanyl-D-glutamyl-6-carboxy-L-lysyl-D-alanyl- D-alanine | cytosol | 6.3.2.10, 6.3.2.15 | - | -